Terpenoid backbone biosynthesis in Streptococcus agalactiae MRI Z1 035
Subsystem of AGORA2 Streptococcus agalactiae MRI Z1 035, a genome-scale metabolic model of Streptococcus agalactiae MRI Z1 035, version 2.01. It holds 9 reactions and 7 genes.

reaction | equation | compartment | EC | gene rule | PMID
geranylgeranyltranstransferase | 2-trans,6-trans,10-trans-geranylgeranyl diphosphate(3-) + Isopentenyl diphosphate → all-trans-Pentaprenyl diphosphate + Diphosphate | cytosol | 2.5.1.81 | SAG0144_RS115430 | -
trans-pentaprenyltranstransferase | Isopentenyl diphosphate + all-trans-Pentaprenyl diphosphate → all-trans-Hexaprenyl diphosphate + Diphosphate | cytosol | 2.5.1.90 | SAG0144_RS115430 | -
trans-hexaprenyltranstransferase | all-trans-Hexaprenyl diphosphate + Isopentenyl diphosphate → all-trans-Heptaprenyl diphosphate + Diphosphate | cytosol | 2.5.1.30 | unknown gene and SAG0144_RS115430 | -
all-trans-Heptaprenyltransferase | all-trans-Heptaprenyl diphosphate + Isopentenyl diphosphate → all-trans-Octaprenyl diphosphate + Diphosphate | cytosol | 2.5.1.90 | - | -
dimethylallyl-diphosphate:leachianone-G 2-dimethylallyltransferase | Dimethylallyl diphosphate + Leachianone G ⇌ Diphosphate + Sophoraflavanone G | cytosol | - | SAG0144_RS117745 | -
2-C-methyl-D-erythritol 4-phosphate cytidylyltransferase | 2-C-methyl-D-erythritol 4-phosphate + CTP + H+ → 4-(cytidine 5-diphospho)-2-C-methyl-D-erythritol + Diphosphate | cytosol | 2.7.7.60 | WP_032459744.1 or SAG0144_RS111640 | -
4-(cytidine 5-diphospho)-2-C-methyl-D-erythritol kinase | 4-(cytidine 5-diphospho)-2-C-methyl-D-erythritol + ATP → 2-phospho-4-(cytidine 5-diphospho)-2-C-methyl-D-erythritol + ADP + H+ | cytosol | 2.7.1.148 | SAG0144_RS120050 | -
dimethylallyl-diphosphate:naringenin 8-dimethylallyltransferase | Dimethylallyl diphosphate + Naringenin ⇌ Flavaprenin + Diphosphate | cytosol | - | WP_000174549.1 | -
S-prenyl-L-cysteine:oxygen oxidoreductase | H2O + O2 + Prenyl-L-cysteine → L-cysteine + Hydrogen peroxide + Prenal | cytosol | - | WP_000438902.1 | -